Pathway: Folate biosynthesis - Arthrobacter sp. Rue61a
KEGG pathway arr00790
Organism: Arthrobacter sp. Rue61a (Prokaryotes > Bacteria > Actinomycetota > Arthrobacter)
The steps and any description are KEGG's general ones. This genome's genes are matched to them by orthology.
Class: Metabolism > Metabolism of cofactors and vitamins

Tetrahydrofolate biosynthesis, GTP => THF (module M00126, complete in this genome)
1. GTP => Formamidopyrimidine nucleoside triphosphate. GTP + H2O <=> Formamidopyrimidine nucleoside triphosphate (R00428, EC 3.5.4.16). Catalysed by GTP cyclohydrolase IA: folE (ARUE_c01360).
2. Formamidopyrimidine nucleoside triphosphate => 2,5-Diaminopyrimidine nucleoside triphosphate. Formamidopyrimidine nucleoside triphosphate + H2O <=> 2,5-Diaminopyrimidine nucleoside triphosphate + Formate (R05046, EC 3.5.4.16). Catalysed by GTP cyclohydrolase IA: folE.
3. 2,5-Diaminopyrimidine nucleoside triphosphate <=> 2,5-Diamino-6-(5'-triphosphoryl-3',4'-trihydroxy-2'-oxopentyl)-amino-4-oxopyrimidine (R05048, EC 3.5.4.16). Catalysed by GTP cyclohydrolase IA: folE.
4. 2,5-Diamino-6-(5'-triphosphoryl-3',4'-trihydroxy-2'-oxopentyl)-amino-4-oxopyrimidine => 7,8-Dihydroneopterin 3'-triphosphate. 7,8-Dihydroneopterin 3'-triphosphate + H2O <=> 2,5-Diamino-6-(5'-triphosphoryl-3',4'-trihydroxy-2'-oxopentyl)-amino-4-oxopyrimidine (R04639, EC 3.5.4.16). Catalysed by GTP cyclohydrolase IA: folE.
5. 7,8-Dihydroneopterin 3'-triphosphate => Dihydroneopterin phosphate. Reaction R04638. No gene is listed for this step.
6. Dihydroneopterin phosphate => 7,8-Dihydroneopterin. Reaction R04621. No gene is listed for this step.
Alternative to steps 5-6: 7,8-Dihydroneopterin 3'-triphosphate => 7,8-Dihydroneopterin. 7,8-Dihydroneopterin 3'-triphosphate + 3 H2O <=> 7,8-Dihydroneopterin + 3 Orthophosphate (R04620, EC 3.1.3.1). Catalysed by alkaline phosphatase D: phoD (ARUE_c37500).
7. 7,8-Dihydroneopterin => 6-(Hydroxymethyl)-7,8-dihydropterin. 7,8-Dihydroneopterin <=> Glycolaldehyde + 6-(Hydroxymethyl)-7,8-dihydropterin (R03504, EC 4.1.2.25). Catalysed by 7,8-dihydroneopterin aldolase/epimerase/oxygenase: folB (ARUE_c01380).
8. 6-(Hydroxymethyl)-7,8-dihydropterin => 6-Hydroxymethyl-7,8-dihydropterin diphosphate. ATP + 6-(Hydroxymethyl)-7,8-dihydropterin <=> AMP + 6-Hydroxymethyl-7,8-dihydropterin diphosphate (R03503, EC 2.7.6.3). Catalysed by 2-amino-4-hydroxy-6-hydroxymethyldihydropteridine diphosphokinase: folK (ARUE_c01390).
9. From the product of step 7: 6-(Hydroxymethyl)-7,8-dihydropterin => Dihydropteroate. 6-(Hydroxymethyl)-7,8-dihydropterin + 4-Aminobenzoate <=> Dihydropteroate + H2O (R03066, EC 2.5.1.15). Catalysed by dihydropteroate synthase: folP (ARUE_c01370).
10. From the product of step 8: 6-Hydroxymethyl-7,8-dihydropterin diphosphate => Dihydropteroate. 6-Hydroxymethyl-7,8-dihydropterin diphosphate + 4-Aminobenzoate <=> Diphosphate + Dihydropteroate (R03067, EC 2.5.1.15). Catalysed by dihydropteroate synthase: folP.
11. Dihydropteroate => Dihydrofolate. ATP + Dihydropteroate + L-Glutamate <=> ADP + Orthophosphate + Dihydrofolate (R02237, EC 6.3.2.12, 6.3.2.17). Catalysed by dihydrofolate synthase / folylpolyglutamate synthase: fgs (ARUE_c25280).
12. Dihydrofolate <=> Tetrahydrofolate. Tetrahydrofolate + NAD+ <=> Dihydrofolate + NADH + H+ (R00936, EC 1.5.1.3). Catalysed by dihydrofolate reductase: folA (ARUE_c31410). Alternatively: Tetrahydrofolate + NADP+ <=> Dihydrofolate + NADPH + H+ (R00939, EC 1.5.1.3). Catalysed by dihydrofolate reductase: folA.

Further reactions
GTP => 2,5-Diamino-6-(5-phospho-D-ribosylamino)pyrimidin-4(3H)-one. GTP + 4 H2O <=> Formate + 2,5-Diamino-6-(5-phospho-D-ribosylamino)pyrimidin-4(3H)-one + 2 Orthophosphate (R00425, EC 3.5.4.25). Catalysed by GTP cyclohydrolase II: ribBA2 (ARUE_c17310).
7,8-Dihydroneopterin 3'-triphosphate => 6-Carboxy-5,6,7,8-tetrahydropterin. 7,8-Dihydroneopterin 3'-triphosphate + H2O <=> 6-Carboxy-5,6,7,8-tetrahydropterin + Acetaldehyde + Triphosphate (R09959, EC 4.1.2.50). Catalysed by 6-pyruvoyltetrahydropterin/6-carboxytetrahydropterin synthase: ARUE_c07410.
7,8-Dihydroneopterin 3'-triphosphate => 6-Pyruvoyltetrahydropterin. 7,8-Dihydroneopterin 3'-triphosphate <=> 6-Pyruvoyltetrahydropterin + Triphosphate (R04286, EC 4.2.3.12). Catalysed by 6-pyruvoyltetrahydropterin/6-carboxytetrahydropterin synthase: ARUE_c07410.
GTP => (8S)-3',8-Cyclo-7,8-dihydroguanosine 5'-triphosphate. GTP + S-Adenosyl-L-methionine + Reduced acceptor <=> (8S)-3',8-Cyclo-7,8-dihydroguanosine 5'-triphosphate + 5'-Deoxyadenosine + L-Methionine + Acceptor (R09394, EC 4.1.99.22). Catalysed by GTP 3',8-cyclase: ARUE_113p00120.
(8S)-3',8-Cyclo-7,8-dihydroguanosine 5'-triphosphate => Precursor Z. (8S)-3',8-Cyclo-7,8-dihydroguanosine 5'-triphosphate + H2O <=> Precursor Z + Diphosphate (R11372, EC 4.6.1.17). Catalysed by cyclic pyranopterin monophosphate synthase: moaC (ARUE_c14910).
7,8-Dihydroneopterin => 7,8-Dihydroxanthopterin. 7,8-Dihydroneopterin + Oxygen <=> 7,8-Dihydroxanthopterin + Formate + Glycolaldehyde (R11037, EC 1.13.11.81). Catalysed by 7,8-dihydroneopterin aldolase/epimerase/oxygenase: folB.
7,8-Dihydroneopterin <=> 7,8-Dihydromonapterin (R11073, EC 5.1.99.8). Catalysed by 7,8-dihydroneopterin aldolase/epimerase/oxygenase: folB.
Dihydrofolate <=> Folate. Dihydrofolate + NAD+ <=> Folate + NADH + H+ (R02235, EC 1.5.1.3). Catalysed by dihydrofolate reductase: folA.
Folate => Tetrahydrofolate. Tetrahydrofolate + 2 NAD+ <=> Folate + 2 NADH + 2 H+ (R00937, EC 1.5.1.3). Catalysed by dihydrofolate reductase: folA.
Tetrahydrofolate <=> THF-L-glutamate. ATP + Tetrahydrofolate + L-Glutamate <=> ADP + Orthophosphate + THF-L-glutamate (R00942, EC 6.3.2.17). Catalysed by dihydrofolate synthase / folylpolyglutamate synthase: fgs.
Folate => Tetrahydrofolate. Tetrahydrofolate + 2 NADP+ <=> Folate + 2 NADPH + 2 H+ (R00940, EC 1.5.1.3). Catalysed by dihydrofolate reductase: folA.
Dihydrofolate <=> Folate. Dihydrofolate + NADP+ <=> Folate + NADPH + H+ (R02236, EC 1.5.1.3). Catalysed by dihydrofolate reductase: folA.
4a-Hydroxytetrahydrobiopterin => Dihydrobiopterin. 4a-Hydroxytetrahydrobiopterin <=> Dihydrobiopterin + H2O (R04734, EC 4.2.1.96). Catalysed by 4a-hydroxytetrahydrobiopterin dehydratase: ARUE_c29140.
7,8-Dihydrobiopterin => Tetrahydrobiopterin. Tetrahydrobiopterin + NADP+ <=> 7,8-Dihydrobiopterin + NADPH + H+ (R11765, EC 1.5.1.3). Catalysed by dihydrofolate reductase: folA.
Chorismate => 4-Amino-4-deoxychorismate. Chorismate + L-Glutamine <=> 4-Amino-4-deoxychorismate + L-Glutamate (R01716, EC 2.6.1.85). Catalysed by para-aminobenzoate synthetase component II: trpG (ARUE_c00240); para-aminobenzoate synthetase: pab (ARUE_c37880).
4-Amino-4-deoxychorismate => 4-Aminobenzoate. 4-Amino-4-deoxychorismate <=> 4-Aminobenzoate + Pyruvate (R05553, EC 4.1.3.38). Catalysed by 4-amino-4-deoxychorismate lyase: ARUE_c37900.
THF-polyglutamate <=> THF-polyglutamate. ATP + THF-polyglutamate(n) + L-Glutamate <=> ADP + Orthophosphate + THF-polyglutamate(n+1) (R04241, EC 6.3.2.17). Catalysed by dihydrofolate synthase / folylpolyglutamate synthase: fgs.

Other genes on the map
[EC:3.1.3.1]
moaA (ARUE_c14860): putative molybdopterin cofactor synthesis protein

Modules complete in this genome
Tetrahydrofolate biosynthesis, GTP => THF (M00126)
